Pathway: Biosynthesis of various siderophores - Serratia sp. AS13
KEGG pathway sra00975
Organism: Serratia sp. AS13 (Prokaryotes > Bacteria > Enterobacteria > Serratia)
The steps and any description are KEGG's general ones. This genome's genes are matched to them by orthology.
Class: Metabolism > Biosynthesis of other secondary metabolites

[Aerobactin biosynthesis, lysine => aerobactin (module M00918, complete in this genome)]
1. L-Lysine => N6-Hydroxy-L-lysine. L-Lysine + Oxygen + NADPH + H+ <=> N6-Hydroxy-L-lysine + NADP+ + H2O (R00448, EC 1.14.13.59). Catalysed by lysine N6-hydroxylase: SerAS13_0844, SerAS13_2497.
2. N6-Hydroxy-L-lysine => N6-Acetyl-N6-hydroxy-L-lysine. Acetyl-CoA + N6-Hydroxy-L-lysine <=> CoA + N6-Acetyl-N6-hydroxy-L-lysine (R03168, EC 2.3.1.102). Catalysed by acetyl CoA:N6-hydroxylysine acetyl transferase: SerAS13_0846.
3. N6-Acetyl-N6-hydroxy-L-lysine + Citrate => N2-Citryl-N6-acetyl-N6-hydroxy-L-lysine. Citrate + N6-Acetyl-N6-hydroxy-L-lysine + ATP <=> N2-Citryl-N6-acetyl-N6-hydroxy-L-lysine + AMP + Diphosphate (R10090, EC 6.3.2.38). Catalysed by N2-citryl-N6-acetyl-N6-hydroxylysine synthase: SerAS13_0847.
4. N2-Citryl-N6-acetyl-N6-hydroxy-L-lysine => Aerobactin. N2-Citryl-N6-acetyl-N6-hydroxy-L-lysine + N6-Acetyl-N6-hydroxy-L-lysine + ATP <=> Aerobactin + AMP + Diphosphate (R10091, EC 6.3.2.39). Catalysed by aerobactin synthase: SerAS13_0845.

[Further reactions]
  Links L-Aspartate 4-semialdehyde and L-2,4-Diaminobutanoate. L-Glutamate + L-Aspartate 4-semialdehyde <=> 2-Oxoglutarate + L-2,4-Diaminobutanoate (R06977, EC 2.6.1.76). Catalysed by diaminobutyrate-2-oxoglutarate transaminase: SerAS13_2400.
  Links L-2,4-Diaminobutanoate and 1,3-Diaminopropane. L-2,4-Diaminobutanoate <=> 1,3-Diaminopropane + CO2 (R07650, EC 4.1.1.86). Catalysed by L-2,4-diaminobutyrate decarboxylase: SerAS13_2399.

[Modules complete in this genome]
  Aerobactin biosynthesis, lysine => aerobactin (M00918)
